One subsystem of Bacteroides pectinophilus ATCC 43243 (cgj-tang/MAMBO_MCMC_run), a genome-scale metabolic model of [Bacteroides] pectinophilus ATCC 43243: 21 reactions and 34 genes.
The model file names no subsystems; reactions are grouped by the subsystem or pathway that their identifiers have in BiGG, VMH, KEGG or MetaCyc, so a group may be only a fragment of its pathway.

1. adenylosuccinate synthase, EC 6.3.4.4
   L-aspartate(1-) + GTP + IMP -> N6-(1,2-Dicarboxyethyl)-AMP + GDP + 2 H+ + phosphate  (cytosol)
   Genes: 483218.5.peg.1634 or 483218.5.peg.533

2. adenylsuccinate lyase, EC 4.3.2.2
   N6-(1,2-Dicarboxyethyl)-AMP <-> AMP + Fumarate  (cytosol)
   Genes: 483218.5.peg.2105

3. adenylosuccinate lyase, EC 4.3.2.2
   (S)-2-[5-Amino-1-(5-phospho-D-ribosyl)imidazole-4-carboxamido]succinate <-> 5-Amino-1-(5-Phospho-D-ribosyl)imidazole-4-carboxamide + Fumarate  (cytosol)
   Genes: 483218.5.peg.2105

4. phosphoribosylaminoimidazolecarboxamide formyltransferase, EC 2.1.2.3
   10-Formyltetrahydrofolate + 5-Amino-1-(5-Phospho-D-ribosyl)imidazole-4-carboxamide <-> 5-Formamido-1-(5-phospho-D-ribosyl)imidazole-4-carboxamide + 5,6,7,8-Tetrahydrofolate  (cytosol)
   Genes: 483218.5.peg.2128

5. IMP cyclohydrolase, EC 3.5.4.10
   H2O + IMP <-> 5-Formamido-1-(5-phospho-D-ribosyl)imidazole-4-carboxamide  (cytosol)
   Genes: 483218.5.peg.2129

6. Fumarate dependent DHORD, EC 1.3.98.1
   (S)-dihydroorotate + Fumarate -> Orotate + Succinate  (cytosol)

7. aspartate carbamoyltransferase, EC 2.1.3.2
   L-aspartate(1-) + Carbamoyl phosphate -> N-Carbamoyl-L-aspartate + H+ + phosphate  (cytosol)
   Genes: 483218.5.peg.1096 or 483218.5.peg.534

8. dihydroorotase, EC 3.5.2.3
   (S)-dihydroorotate + H2O <-> N-Carbamoyl-L-aspartate + H+  (cytosol)
   Genes: 483218.5.peg.1749 and 483218.5.peg.1750

9. CTP synthase (glutamine), EC 6.3.4.2
   ATP + L-glutamine + H2O + UTP -> ADP + CTP + L-glutamate(1-) + 2 H+ + phosphate  (cytosol)
   Genes: 483218.5.peg.763

10. dihydoorotic acid dehydrogenase (quinone8), EC 1.3.5.2
   (S)-dihydroorotate + Ubiquinone-8 -> Orotate + Ubiquinol-8  (cytosol)
   Genes: 0000000.0.peg.1752 and 0000000.0.peg.1753

11. dihydroorotic acid (menaquinone-8), EC 1.3.5.2
   (S)-dihydroorotate + Menaquinone 8 -> Menaquinol 8 + Orotate  (cytosol)
   Genes: 483218.5.peg.1752 and 483218.5.peg.1753

12. (S)-Dihydroorotateoxygen oxidoreductase, EC 1.3.3.1
   (S)-dihydroorotate + O2 -> Hydrogen peroxide + Orotate  (cytosol)
   Genes: 0000000.0.peg.1752 and 0000000.0.peg.1753

13. glutamine phosphoribosyldiphosphate amidotransferase, EC 2.4.2.14
   L-glutamine + H2O + 5-Phospho-alpha-D-ribose 1-diphosphate -> L-glutamate(1-) + Diphosphate + 5-Phospho-beta-D-ribosylamine  (cytosol)
   Genes: 483218.5.peg.1537

14. IMP dehydrogenase, EC 1.1.1.205
   H2O + IMP + NAD+ -> H+ + NADH + Xanthosine 5'-phosphate  (cytosol)
   Genes: 483218.5.peg.1657

15. GMP synthase, EC 6.3.5.2
   ATP + L-glutamine + H2O + Xanthosine 5'-phosphate -> AMP + L-glutamate(1-) + GMP + 2 H+ + Diphosphate  (cytosol)
   Genes: 483218.5.peg.600

16. guanylate kinase (GMPdATP), EC 2.7.4.8
   dATP + GMP <-> dADP + GDP  (cytosol)
   Genes: (0000000.0.peg.1200 and 0000000.0.peg.1201) or 0000000.0.peg.96

17. orotidine-5'-phosphate decarboxylase, EC 4.1.1.23
   H+ + Orotidine 5'-phosphate -> CO2 + UMP  (cytosol)
   Genes: 483218.5.peg.1751

18. phosphoribosylaminoimidazolesuccinocarboxamide synthase, EC 6.3.2.6
   5-amino-1-(5-phospho-D-ribosyl)imidazole-4-carboxylate + L-aspartate(1-) + ATP -> (S)-2-[5-Amino-1-(5-phospho-D-ribosyl)imidazole-4-carboxamido]succinate + ADP + H+ + phosphate  (cytosol)
   Genes: 483218.5.peg.1536

19. phosphoribosylformylglycinamidine synthase, EC 1.1.1.21
   ATP + N2-Formyl-N1-(5-phospho-D-ribosyl)glycinamide + L-glutamine + H2O -> ADP + 2-(Formamido)-N1-(5-phospho-D-ribosyl)acetamidine + L-glutamate(1-) + H+ + phosphate  (cytosol)
   Genes: 483218.5.peg.1723

20. phosphoribosylaminoimidazole synthase, EC 6.3.3.1
   ATP + 2-(Formamido)-N1-(5-phospho-D-ribosyl)acetamidine -> ADP + 5-amino-1-(5-phospho-D-ribosyl)imidazole + 2 H+ + phosphate  (cytosol)
   Genes: 483218.5.peg.2208

21. yUMP synthetase, EC 4.2.1.70
   alpha-D-Ribose 5-phosphate + uracil <-> H2O + Pseudouridine 5-phosphate  (cytosol)
   Genes: (0000000.0.peg.1212 and 0000000.0.peg.1660) or (0000000.0.peg.1212 and 0000000.0.peg.2048) or (0000000.0.peg.1212 and 0000000.0.peg.881 and 0000000.0.peg.882) or (0000000.0.peg.1883 and 0000000.0.peg.1884 and 0000000.0.peg.2950 and 0000000.0.peg.2953) or (0000000.0.peg.2829 and 0000000.0.peg.2950 and 0000000.0.peg.2953)

Genes: 483218.5.peg.2105, 483218.5.peg.1634, 483218.5.peg.533, 483218.5.peg.2128, 483218.5.peg.1096, 483218.5.peg.534, 483218.5.peg.763, 0000000.0.peg.1752, 0000000.0.peg.1753, 483218.5.peg.1752, 483218.5.peg.1753, 483218.5.peg.1749, 483218.5.peg.1750, 0000000.0.peg.1200, 0000000.0.peg.1201, 0000000.0.peg.96, 483218.5.peg.1537, 483218.5.peg.600, 483218.5.peg.2129, 483218.5.peg.1657, 483218.5.peg.1751, 483218.5.peg.2208, 483218.5.peg.1536, 483218.5.peg.1723, 0000000.0.peg.1212, 0000000.0.peg.1660, 0000000.0.peg.2048, 0000000.0.peg.881, 0000000.0.peg.882, 0000000.0.peg.1883, 0000000.0.peg.1884, 0000000.0.peg.2950, 0000000.0.peg.2953, 0000000.0.peg.2829

Subsystem: Purine and Pyrimidine Biosynthesis